A KEGG organism pathway
Organism: Enterobacter sp. HK169 (Prokaryotes > Bacteria > Enterobacteria > Enterobacter)
Projected from a reference pathway through KEGG orthologs, so not all of it need apply to this organism.
Only part of this genome's gene assignments is listed here.

Reaction sequence 1:
1) Acetyl-CoA <=> Acetyl phosphate. Acetyl-CoA + Orthophosphate <=> CoA + Acetyl phosphate (R00230, EC 2.3.1.8). Catalysed by phosphate acetyltransferase: pta (EnteroDNA1_01478).
2) Acetyl phosphate <=> Acetate. ATP + Acetate <=> ADP + Acetyl phosphate (R00315, EC 2.7.2.1). Catalysed by acetate kinase: ackA (EnteroDNA1_01477).

Further reactions:
Taurine => Aminoacetaldehyde + Sulfite. Taurine + 2-Oxoglutarate + Oxygen <=> Sulfite + Aminoacetaldehyde + Succinate + CO2 (R05320, EC 1.14.11.17). Catalysed by taurine dioxygenase: tauD (EnteroDNA1_03669).

This pathway is Taurine and hypotaurine metabolism - Enterobacter sp. HK169.
KEGG pathway enhk00430
Class: Metabolism > Metabolism of other amino acids

Modules complete in this genome:
Phosphate acetyltransferase-acetate kinase pathway, acetyl-CoA => acetate (M00579)
